BR_RA (itsamit/BovineGut): Purine metabolism
Organism: an organism or community that the file does not name
87 reactions and 67 genes.
The model file names no subsystems; reactions are grouped by the subsystem or pathway that their identifiers have in BiGG, VMH, KEGG or MetaCyc, so a group may be only a fragment of its pathway.

- ATP + H2O => ADP + Phosphate + H+ in the c0br. ATP phosphohydrolase (protein-secreting) (EC 3.6.1.15, 3.6.1.3, 3.6.1.5), encoded by fig|6666666.1104739.peg.462.
- ATP + AMP + H+ <=> 2 ADP in the c0br. ATP:AMP phosphotransferase (EC 2.7.4.3), encoded by fig|6666666.1104739.peg.930.
- GTP + trdrd => dGTP + H2O + trdox in the c0br. 2 Deoxyguanosine 5 triphosphate oxydized thioredoxin 2 oxidoreductase (EC 1.17.4.2), encoded by fig|6666666.1104739.peg.1235.
- Adenosine + H2O <=> D-Ribose + Adenine in the c0br. Adenosine ribohydrolase (EC 3.2.2.1, 3.2.2.7, 3.2.2.8), encoded by fig|6666666.1104739.peg.650 or fig|6666666.1104739.peg.1461.
- H2O + Xanthosine <=> XAN + D-Ribose in the c0br. Xanthosine ribohydrolase (EC 3.2.2.1, 3.2.2.8), encoded by fig|6666666.1104739.peg.650 or fig|6666666.1104739.peg.1461.
- Inosine + H2O <=> D-Ribose + HYXN in the c0br. Inosine ribohydrolase (EC 3.2.2.1, 3.2.2.2, 3.2.2.8), encoded by fig|6666666.1104739.peg.650 or fig|6666666.1104739.peg.1461.
- H2O + Guanosine <=> D-Ribose + Guanine in the c0br. Guanosine ribohydrolase (EC 3.2.2.1, 3.2.2.8), encoded by fig|6666666.1104739.peg.650 or fig|6666666.1104739.peg.1461.
- Guanine + PRPP => PPi + H+ + GMP in the c0br. GMP diphosphate 5 phospho alpha D ribosyltransferase (EC 2.4.2.22, 2.4.2.7, 2.4.2.8), encoded by fig|6666666.1104739.peg.867.
- ATP + H+ + GMP <=> ADP + GDP in the c0br. ATP GMP phosphotransferase (EC 2.7.4.8), encoded by fig|6666666.1104739.peg.797 or fig|6666666.1104739.peg.797.
- PPi + AMP + GMP + 3 H+ <=> ATP + XMP + NH3 in the c0br. Xanthosine-5'-phosphate:ammonia ligase (AMP-forming) (EC 6.3.4.1, 6.3.5.2), encoded by unknown gene.
- H2O + NAD + IMP <=> NADH + H+ + XMP in the c0br. IMP:NAD+ oxidoreductase (EC 1.1.1.205), encoded by fig|6666666.1104739.peg.675.
- H2O + H+ + Guanine => NH3 + XAN in the c0br. Guanine aminohydrolase (EC 3.5.4.3), encoded by fig|6666666.1104739.peg.1575 or fig|6666666.1104739.peg.1576.
- PRPP + XAN => XMP + PPi + H+ in the c0br. XMP:pyrophosphate phosphoribosyltransferase (EC 2.4.2.22, 2.4.2.8), encoded by fig|6666666.1104739.peg.867 or fig|6666666.1104739.peg.162.
- PRPP + HYXN => IMP + PPi + H+ in the c0br. IMP diphosphate phospho D ribosyltransferase (EC 2.4.2.8), encoded by fig|6666666.1104739.peg.867.
- L-Aspartate + IMP => Phosphate + GDP + 2 H+ + Adenylosuccinate in the c0br. IMP:L-aspartate ligase (GDP-forming) (EC 6.3.4.4), encoded by fig|6666666.1104739.peg.1804.
- Adenylosuccinate <=> Fumarate + AMP in the c0br. N6 1 2 dicarboxyethylAMP AMP lyase fumarate forming (EC 4.3.2.2), encoded by fig|6666666.1104739.peg.818 or fig|6666666.1104739.peg.818.
- SAICAR <=> H+ + Fumarate + AICAR in the c0br. 1 5 Phosphoribosyl 5 amino 4 N succinocarboxamide imidazole AMP lyase (EC 4.3.2.2), encoded by fig|6666666.1104739.peg.818 or fig|6666666.1104739.peg.818.
- 10-Formyltetrahydrofolate + AICAR <=> Tetrahydrofolate + FAICAR in the c0br. 10 Formyltetrahydrofolate 5 phosphoribosyl 5 amino 4 imidazolecarboxamide formyltransferase (EC 2.1.2.3), encoded by (fig|6666666.1104739.peg.292) and (fig|6666666.1104739.peg.292).
- H2O + IMP <=> FAICAR in the c0br. IMP 1,2-hydrolase (decyclizing) (EC 2.1.2.3, 3.5.4.10), encoded by (fig|6666666.1104739.peg.292) and (fig|6666666.1104739.peg.292).
- H2O + IMP <=> Phosphate + Inosine in the c0br. Inosine 5'-monophosphate phosphohydrolase (EC 3.1.3.5, 3.1.3.99), no gene assigned.
- PRPP + Adenine => PPi + AMP + H+ in the c0br. AMP diphosphate phospho D ribosyltransferase (EC 2.4.2.7, 2.4.2.8), encoded by fig|6666666.1104739.peg.288.
- H2O + L-Glutamine + PRPP => 5-Phosphoribosylamine + PPi + L-Glutamate + H+ in the c0br. 5 phosphoribosylamine diphosphate phospho alpha D ribosyltransferase glutamate amidating (EC 2.4.2.14), encoded by fig|6666666.1104739.peg.768 or fig|6666666.1104739.peg.488.
- ATP + Glycine + 5-Phosphoribosylamine => GAR + ADP + Phosphate + H+ in the c0br. 5-Phospho-D-ribosylamine:glycine ligase (ADP-forming) (EC 6.3.4.13), encoded by fig|6666666.1104739.peg.766 or fig|6666666.1104739.peg.595.
- dGMP + ATP + H+ <=> dGDP + ADP in the c0br. ATP:(d)GMP phosphotransferase (EC 2.7.4.12, 2.7.4.8), encoded by fig|6666666.1104739.peg.797 or fig|6666666.1104739.peg.797.
- ADPribose + H2O => AMP + 2 H+ + ribose-5-phosphate in the c0br. ADPribose ribophosphohydrolase (EC 3.6.1.-, 3.6.1.13, 3.6.1.21), encoded by fig|6666666.1104739.peg.1842 or fig|6666666.1104739.peg.150.
- ATP + GTP <=> Guanosine 5'-triphosphate,3'-diphosphate + AMP + 2 H+ in the c0br. ATP GTP 3 diphosphotransferase (EC 2.7.6.5), encoded by fig|6666666.1104739.peg.470 or fig|6666666.1104739.peg.506.
- H2O + Guanosine 5'-triphosphate,3'-diphosphate => Phosphate + H+ + Guanosine 3',5'-bis(diphosphate) in the c0br. Guanosine 3'-diphosphate 5'-triphosphate 5'-phosphohydrolase (EC 3.6.1.11, 3.6.1.40), no gene assigned.
- Guanosine 3',5'-bis(diphosphate) + H2O => GDP + PPi in the c0br. guanosine 3 5 bisdiphosphate 3 diphosphohydrolase (EC 3.1.7.2), encoded by fig|6666666.1104739.peg.470.
- ATP => cAMP + PPi + H+ in the c0br. ATP diphosphate lyase cyclizing 3 5 cyclic AMP forming (EC 4.6.1.1), encoded by fig|6666666.1104739.peg.1006 or fig|6666666.1104739.peg.1005 or fig|6666666.1104739.peg.1007 or fig|6666666.1104739.peg.1006 or fig|6666666.1104739.peg.1007 or fig|6666666.1104739.peg.1005.
- dAMP + ATP + H+ <=> ADP + dADP in the c0br. ATP dAMP phosphotransferase (EC 2.7.4.11, 2.7.4.3), encoded by fig|6666666.1104739.peg.930.
- N-Formyl-GAR + H2O + ATP + L-Glutamine => ADP + Phosphate + L-Glutamate + H+ + 5'-Phosphoribosylformylglycinamidine in the c0br. 5 Phosphoribosylformylglycinamide L glutamine amido ligase ADP forming (EC 6.3.5.3), encoded by unknown gene and (fig|6666666.1104739.peg.780) and (fig|6666666.1104739.peg.780).
- 5'-Phosphoribosylformylglycinamidine + ATP <=> AIR + ADP + Phosphate + H+ in the c0br. 2 Formamido N1 5 phosphoribosylacetamidine cyclo ligase ADP forming (EC 6.3.3.1), encoded by fig|6666666.1104739.peg.767 or fig|6666666.1104739.peg.767.
- ATP + H2CO3 + AIR => ADP + Phosphate + 2 H+ + 5-phosphoribosyl-5-carboxyaminoimidazole in the c0br. 5-amino-1-(5-phospho-D-ribosyl)imidazole:carbon-dioxide ligase (ADP-forming) (EC 6.3.4.18), no gene assigned.
- 5-phosphoribosyl-5-carboxyaminoimidazole + H+ <=> 5'-Phosphoribosyl-4-carboxy-5-aminoimidazole in the c0br. 5-carboxyamino-1-(5-phospho-D-ribosyl)imidazole carboxymutase (EC 5.4.99.18), no gene assigned.
- 5'-Phosphoribosyl-4-carboxy-5-aminoimidazole + ATP + L-Aspartate => SAICAR + ADP + Phosphate + H+ in the c0br. 1 5 Phosphoribosyl 5 amino 4 carboxyimidazole L aspartate ligase ADP forming (EC 6.3.2.6), encoded by fig|6666666.1104739.peg.781 or fig|6666666.1104739.peg.767.
- ATP + Adenosine <=> ADP + AMP + H+ in the c0br. ATP:adenosine 5'-phosphotransferase (EC 2.7.1.20, 2.7.1.74), encoded by fig|6666666.1104739.peg.143.
- H2O + 5-Hydroxyisourate => H+ + 5-Hydroxy-2-oxo-4-ureido-2,5-dihydro-1H-imidazole-5-carboxylate in the c0br. 5-Hydroxyisourate amidohydrolase (EC 3.5.2.17), encoded by fig|6666666.1104739.peg.243.
- 5-Hydroxy-2-oxo-4-ureido-2,5-dihydro-1H-imidazole-5-carboxylate => (R)-Allantoin + CO2 in the c0br. rxn04457, encoded by unknown gene.
- Deoxyadenosine + H2O + H+ => Deoxyinosine + NH3 in the c0br. Deoxyadenosine aminohydrolase (EC 3.5.4.4), encoded by fig|6666666.1104739.peg.1576.
- H2O + H+ + Adenosine => NH3 + Inosine in the c0br. Adenosine aminohydrolase (EC 3.5.4.4), encoded by fig|6666666.1104739.peg.1576.
- ATP + trdrd => H2O + dATP + trdox in the c0br. 2 Deoxyadenosine 5 triphosphate oxydized thioredoxin 2 oxidoreductase (EC 1.17.4.2), encoded by fig|6666666.1104739.peg.1235.
- ATP + GDP <=> GTP + ADP in the c0br. ATP GDP phosphotransferase (EC 2.7.4.6), encoded by unknown gene.
- ATP + CO2 + NH3 <=> ADP + 2 H+ + Carbamoylphosphate in the c0br. ATP:carbamate phosphotransferase (EC 2.7.2.2), no gene assigned.
- Guanosine 3',5'-bis(diphosphate) + H2O => GDP + PPi in the c0ra. guanosine 3 5 bisdiphosphate 3 diphosphohydrolase (EC 3.1.7.2), encoded by fig|6666666.1104744.peg.2756 or fig|6666666.1104744.peg.3107 or fig|6666666.1104744.peg.1816.
- ATP + AMP + H+ <=> 2 ADP in the c0ra. ATP:AMP phosphotransferase (EC 2.7.4.3), encoded by fig|6666666.1104744.peg.64.
- GTP + trdrd => dGTP + H2O + trdox in the c0ra. 2 Deoxyguanosine 5 triphosphate oxydized thioredoxin 2 oxidoreductase (EC 1.17.4.2), encoded by fig|6666666.1104744.peg.2009 or fig|6666666.1104744.peg.2029 or fig|6666666.1104744.peg.1531 or fig|6666666.1104744.peg.3427.
- H2O + L-Glutamine + PRPP => 5-Phosphoribosylamine + PPi + L-Glutamate + H+ in the c0ra. 5 phosphoribosylamine diphosphate phospho alpha D ribosyltransferase glutamate amidating (EC 2.4.2.14), encoded by fig|6666666.1104744.peg.279 or fig|6666666.1104744.peg.4255 or fig|6666666.1104744.peg.1866.
- ATP + Glycine + 5-Phosphoribosylamine => ADP + Phosphate + H+ + GAR in the c0ra. 5-Phospho-D-ribosylamine:glycine ligase (ADP-forming) (EC 6.3.4.13), encoded by fig|6666666.1104744.peg.287.
- 10-Formyltetrahydrofolate + GAR <=> H+ + Tetrahydrofolate + N-Formyl-GAR in the c0ra. 10 Formyltetrahydrofolate 5 phosphoribosylglycinamide formyltransferase (EC 2.1.2.2), encoded by fig|6666666.1104744.peg.285 or fig|6666666.1104744.peg.285.
- 10-Formyltetrahydrofolate + AICAR <=> Tetrahydrofolate + FAICAR in the c0ra. 10 Formyltetrahydrofolate 5 phosphoribosyl 5 amino 4 imidazolecarboxamide formyltransferase (EC 2.1.2.3), encoded by (fig|6666666.1104744.peg.291) and (fig|6666666.1104744.peg.297).
- H2O + IMP <=> FAICAR in the c0ra. IMP 1,2-hydrolase (decyclizing) (EC 2.1.2.3, 3.5.4.10), encoded by (fig|6666666.1104744.peg.297) and (fig|6666666.1104744.peg.291).
- H2O + ATP + L-Glutamine + N-Formyl-GAR => ADP + Phosphate + L-Glutamate + H+ + 5'-Phosphoribosylformylglycinamidine in the c0ra. 5 Phosphoribosylformylglycinamide L glutamine amido ligase ADP forming (EC 6.3.5.3), encoded by (fig|6666666.1104744.peg.1891) and unknown gene and (fig|6666666.1104744.peg.1891).
- 5'-Phosphoribosylformylglycinamidine + ATP <=> AIR + ADP + Phosphate + H+ in the c0ra. 2 Formamido N1 5 phosphoribosylacetamidine cyclo ligase ADP forming (EC 6.3.3.1), encoded by fig|6666666.1104744.peg.280 or fig|6666666.1104744.peg.280.
- H+ + 5'-Phosphoribosyl-4-carboxy-5-aminoimidazole <=> CO2 + AIR in the c0ra. 1-(5-Phospho-D-ribosyl)-5-amino-4-imidazolecarboxylate carboxy-lyase (EC 4.1.1.21), no gene assigned.
- dGMP + ATP + H+ <=> dGDP + ADP in the c0ra. ATP:(d)GMP phosphotransferase (EC 2.7.4.12, 2.7.4.8), encoded by fig|6666666.1104744.peg.1963 or fig|6666666.1104744.peg.1963.
- Phosphate + Guanosine <=> Guanine + Ribose 1-phosphate in the c0ra. guanosine phosphate alpha D ribosyltransferase (EC 2.4.2.1, 2.4.2.15), encoded by fig|6666666.1104744.peg.3000.
- PRPP + Guanine => PPi + H+ + GMP in the c0ra. GMP diphosphate 5 phospho alpha D ribosyltransferase (EC 2.4.2.22, 2.4.2.7, 2.4.2.8), encoded by fig|6666666.1104744.peg.1276.
- ATP + H+ + GMP <=> ADP + GDP in the c0ra. ATP GMP phosphotransferase (EC 2.7.4.8), encoded by fig|6666666.1104744.peg.1963 or fig|6666666.1104744.peg.1963.
- Deoxyguanosine + Phosphate <=> Guanine + deoxyribose-1-phosphate in the c0ra. Deoxyguanosine:orthophosphate ribosyltransferase (EC 2.4.2.1, 2.4.2.4), encoded by fig|6666666.1104744.peg.3000.
- H2O + H+ + Guanine => NH3 + XAN in the c0ra. Guanine aminohydrolase (EC 3.5.4.3), encoded by fig|6666666.1104744.peg.1470 or fig|6666666.1104744.peg.1683.
- XAN + PRPP => PPi + H+ + XMP in the c0ra. XMP:pyrophosphate phosphoribosyltransferase (EC 2.4.2.22, 2.4.2.8), encoded by fig|6666666.1104744.peg.1276.
- XMP + H2O + ATP + L-Glutamine => GMP + PPi + AMP + L-Glutamate + 3 H+ in the c0ra. Xanthosine-5'-phosphate:L-glutamine amido-ligase (AMP-forming) (EC 6.3.5.2), encoded by fig|6666666.1104744.peg.3465.
- H2O + NAD + IMP <=> NADH + H+ + XMP in the c0ra. IMP:NAD+ oxidoreductase (EC 1.1.1.205), encoded by fig|6666666.1104744.peg.3466.
- Phosphate + Xanthosine <=> XAN + Ribose 1-phosphate in the c0ra. Xanthosine:orthophosphate ribosyltransferase (EC 2.4.2.-, 2.4.2.1), encoded by fig|6666666.1104744.peg.3000 or fig|6666666.1104744.peg.2850.
- Inosine + Phosphate <=> Ribose 1-phosphate + HYXN in the c0ra. inosine phosphate alpha D ribosyltransferase (EC 2.4.2.1, 2.4.2.15), encoded by fig|6666666.1104744.peg.3000.
- HYXN => IMP + H+ in the c0ra. IMP diphosphate phospho D ribosyltransferase (EC 2.4.2.8), encoded by fig|6666666.1104744.peg.1276.
- GTP + L-Aspartate + IMP => Phosphate + GDP + 2 H+ + Adenylosuccinate in the c0ra. IMP:L-aspartate ligase (GDP-forming) (EC 6.3.4.4), encoded by fig|6666666.1104744.peg.1917.
- Adenylosuccinate <=> Fumarate + AMP in the c0ra. N6 1 2 dicarboxyethylAMP AMP lyase fumarate forming (EC 4.3.2.2), encoded by fig|6666666.1104744.peg.3177 or fig|6666666.1104744.peg.3177.
- SAICAR <=> H+ + Fumarate + AICAR in the c0ra. 1 5 Phosphoribosyl 5 amino 4 N succinocarboxamide imidazole AMP lyase (EC 4.3.2.2), encoded by fig|6666666.1104744.peg.3177 or fig|6666666.1104744.peg.3177.
- Deoxyinosine + Phosphate <=> HYXN + deoxyribose-1-phosphate in the c0ra. Deoxyinosine:orthophosphate ribosyltransferase (EC 2.4.2.1, 2.4.2.4), encoded by fig|6666666.1104744.peg.3000.
- Deoxyadenosine + Phosphate <=> deoxyribose-1-phosphate + Adenine in the c0ra. Deoxyadenosine:orthophosphate ribosyltransferase (EC 2.4.2.1), encoded by fig|6666666.1104744.peg.3000.
- PRPP + Adenine <=> PPi + AMP + H+ in the c0ra. AMP diphosphate phospho D ribosyltransferase (EC 2.4.2.7, 2.4.2.8), encoded by fig|6666666.1104744.peg.1279.
- Adenosine + Phosphate <=> Adenine + Ribose 1-phosphate in the c0ra. Adenosine phosphate alpha D ribosyltransferase (EC 2.4.2.1), encoded by fig|6666666.1104744.peg.3000.
- 5'-Phosphoribosyl-4-carboxy-5-aminoimidazole + ATP + L-Aspartate => SAICAR + ADP + Phosphate + H+ in the c0ra. 1 5 Phosphoribosyl 5 amino 4 carboxyimidazole L aspartate ligase ADP forming (EC 6.3.2.6), encoded by fig|6666666.1104744.peg.278 or fig|6666666.1104744.peg.280.
- ADPribose + H2O => ribose-5-phosphate + AMP + 2 H+ in the c0ra. ADPribose ribophosphohydrolase (EC 3.6.1.-, 3.6.1.13, 3.6.1.21), encoded by fig|6666666.1104744.peg.3283 or fig|6666666.1104744.peg.2508 or fig|6666666.1104744.peg.3390.
- ATP + GTP <=> Guanosine 5'-triphosphate,3'-diphosphate + AMP + 2 H+ in the c0ra. ATP GTP 3 diphosphotransferase (EC 2.7.6.5), encoded by fig|6666666.1104744.peg.3107 or fig|6666666.1104744.peg.1816 or fig|6666666.1104744.peg.2756 or fig|6666666.1104744.peg.4071.
- H2O + 2 H+ + Urea => CO2 + 2 NH3 in the c0ra. Urea amidohydrolase (EC 3.5.1.5), encoded by unknown gene and (fig|6666666.1104744.peg.1095) and unknown gene.
- dAMP + ATP + H+ <=> ADP + dADP in the c0ra. ATP dAMP phosphotransferase (EC 2.7.4.11, 2.7.4.3), encoded by fig|6666666.1104744.peg.64.
- H2O + 5-Hydroxyisourate => H+ + 5-Hydroxy-2-oxo-4-ureido-2,5-dihydro-1H-imidazole-5-carboxylate in the c0ra. 5-Hydroxyisourate amidohydrolase (EC 3.5.2.17), encoded by fig|6666666.1104744.peg.3113.
- 5-Hydroxy-2-oxo-4-ureido-2,5-dihydro-1H-imidazole-5-carboxylate => (R)-Allantoin + CO2 in the c0ra. rxn04457, encoded by unknown gene.
- H2O + H+ + Deoxyadenosine => NH3 + Deoxyinosine in the c0ra. Deoxyadenosine aminohydrolase (EC 3.5.4.4), encoded by fig|6666666.1104744.peg.1470 or fig|6666666.1104744.peg.1683.
- ATP + trdrd => H2O + dATP + trdox in the c0ra. 2 Deoxyadenosine 5 triphosphate oxydized thioredoxin 2 oxidoreductase (EC 1.17.4.2), encoded by fig|6666666.1104744.peg.2009 or fig|6666666.1104744.peg.3427 or fig|6666666.1104744.peg.2029 or fig|6666666.1104744.peg.1531.
- H2O + AMP => Phosphate + Adenosine in the c0ra. Adenosine 5'-monophosphate phosphohydrolase (EC 3.1.3.5), no gene assigned. Closed in the default model.
- ATP + Adenosine <=> ADP + AMP + H+ in the c0ra. ATP:adenosine 5'-phosphotransferase (EC 2.7.1.20, 2.7.1.74), encoded by fig|6666666.1104744.peg.4286.
- H2O + H+ + Adenosine => NH3 + Inosine in the c0ra. Adenosine aminohydrolase (EC 3.5.4.4), encoded by fig|6666666.1104744.peg.1470 or fig|6666666.1104744.peg.1683. Closed in the default model.
- H2O + ATP <=> PPi + AMP + 2 H+ in the c0ra. ATP diphosphohydrolase (diphosphate-forming) (EC 3.6.1.8), no gene assigned.
- ATP + CO2 + NH3 <=> ADP + 2 H+ + Carbamoylphosphate in the c0ra. ATP:carbamate phosphotransferase (EC 2.7.2.2), no gene assigned.